Ubiquinone and other terpenoid-quinone biosynthesis in Lactobacillus iners
Subsystem of Lactobacillus iners LactinV 01V1-a (Tjmoutinho/Lactobacillus), a genome-scale metabolic model of Lactobacillus iners. It holds 6 reactions.
The model file names no subsystems; reactions are grouped by the subsystem or pathway that their identifiers have in BiGG, VMH, KEGG or MetaCyc, so a group may be only a fragment of its pathway.

1. rxn03397_c, EC 2.1.1.201
   S-Adenosyl-L-methionine + 2-Octaprenyl-6-methoxy-1,4-benzoquinone => S-Adenosyl-homocysteine + H+ + 2-Octaprenyl-3-methyl-6-methoxy-1,4-benzoquinone  (cytosol)

2. 2-Octaprenyl-3-methyl-6-methoxy-1,4-benzoquinone ,NADPH2:oxygen oxidoreductase, EC 1.14.13.-
   NADPH + O2 + H+ + 2-Octaprenyl-3-methyl-6-methoxy-1,4-benzoquinone => H2O + NADP + 2-Octaprenyl-3-methyl-5-hydroxy-6-methoxy-1,4-benzoquinone  (cytosol)

3. 3-demethylubiquinone-9 3-o-methyltransferase, EC 2.1.1.64
   S-Adenosyl-L-methionine + 2-Octaprenyl-3-methyl-5-hydroxy-6-methoxy-1,4-benzoquinone => S-Adenosyl-homocysteine + H+ + Ubiquinone-8  (cytosol)

4. S-adenosyl-L-methionine:3-(all-trans-octaprenyl)benzene-1,2-diol 2-O-methyltransferase, EC 2.1.1.222
   S-Adenosyl-L-methionine + 2-Octaprenyl-6-hydroxyphenol => S-Adenosyl-homocysteine + H+ + 2-Octaprenyl-6-methoxyphenol  (cytosol)

5. all-trans-octaprenyl-diphosphate:4-hydroxybenzoate 3-octaprenyltransferase, EC 2.5.1.-, 2.5.1.39
   4-Hydroxybenzoate + Farnesylfarnesylgeraniol => PPi + H+ + 3-Octaprenyl-4-hydroxybenzoate  (cytosol)

6. 3-octaprenyl-4-hydroxybenzoate carboxy-lyase, EC 4.1.1.-
   H+ + 3-Octaprenyl-4-hydroxybenzoate => CO2 + 2-Octaprenylphenol  (cytosol)